MetaCyc:1,4-dihydroxy-2-naphthoate biosynthesis II (plants) in an organism or community that the file does not name
Subsystem of Model Exported from COBRA Toolbox (emilpaulitz/PCM), a genome-scale metabolic model of an organism or community that the file does not name. It holds 6 reactions and 3 genes.

1. 4-(2-carboxyphenyl)-4-oxobutanoyl-CoA dehydratase (cyclizing) (R07263), EC 4.1.3.36
   2-Succinylbenzoyl-CoA => H2O, water + 1,4-Dihydroxy-2-naphthoyl-CoA  (chloroplast)
   Note: Evidence and GPR from Uniprot or BRENDA

2. 1,4-dihydroxy-2-naphthoyl-CoA hydrolase (R07262), EC 3.1.2.28
   H2O, water + 1,4-Dihydroxy-2-naphthoyl-CoA <=> Coenzyme A + 4 H+, proton + 1,4-Dihydroxy-2-naphthoate  (chloroplast)

3. chorismate hydroxymutase (R01717), EC 5.4.4.2
   2 H+, proton + Chorismate <=> Isochorismate  (chloroplast)
   Genes: At1g18870 or At1g74710

4. 2-succinyl-5-enolpyruvyl-6-hydroxy-3-cyclohexene-1-carboxylate synthase (R08165), EC 2.2.1.9
   alpha-Ketoglutarate, 2-Oxoglutarate + 2 H+, proton + Isochorismate => CO2, carbon dioxide + 2-Succinyl-5-enolpyruvyl-6-hydroxy-3-cyclohexene-1-carboxylate  (chloroplast)
   Genes: At1g68890/At1g68900
   Note: Imported from aragem model, gpr from Uniprot

5. 2-succinyl-6-hydroxy-2,4-cyclohexadiene-1-carboxylate synthase (R08166), EC 4.2.99.20
   2-Succinyl-5-enolpyruvyl-6-hydroxy-3-cyclohexene-1-carboxylate => Pyruvate + H+, proton + (1R,6R)-6-Hydroxy-2-succinylcyclohexa-2,4-diene-1-carboxylate  (chloroplast)
   Genes: At1g68890/At1g68900
   Note: Imported from aragem model, gpr from Uniprot

6. (1R,6R)-6-hydroxy-2-succinylcyclohexa-2,4-diene-1-carboxylate hydrolyase (2-succinylbenzoate-forming) (R04031), EC 4.2.1.113
   (1R,6R)-6-Hydroxy-2-succinylcyclohexa-2,4-diene-1-carboxylate => H2O, water + 2-Succinylbenzoate  (chloroplast)
   Genes: At1g68890/At1g68900
   Note: Imported from aragem model, gpr from Uniprot

Genes: At1g18870, At1g74710, At1g68890/At1g68900